One subsystem of bin_003 (David-Lee86/min-com-choc), a genome-scale metabolic model of an organism or community that the file does not name: 3 reactions and 5 genes.

1. RXN0-1134
   pyruvate + a [pyruvate dehydrogenase E2 protein] N6-lipoyl-L-lysine + H+ → a [pyruvate dehydrogenase E2 protein] N6-S-acetyldihydrolipoyl-L-lysine + CO2  (cytosol)
   Genes: bin_003_contig4_97548_100214_+

2. Dihydrolipoamide S-acetyltransferase
   CoA + a [pyruvate dehydrogenase E2 protein] N6-S-acetyldihydrolipoyl-L-lysine → acetyl-CoA + a [pyruvate dehydrogenase E2 protein] N6-dihydrolipoyl-L-lysine  (cytosol)
   Genes: (bin_003_contig4_100548_102116_+) or (bin_003_contig4_100229_100555_+) or (bin_003_contig12_309754_310557_+)

3. RXN0-1132
   a [pyruvate dehydrogenase E2 protein] N6-dihydrolipoyl-L-lysine + NAD+ → a [pyruvate dehydrogenase E2 protein] N6-lipoyl-L-lysine + NADH + H+  (cytosol)
   Genes: bin_003_contig4_102289_103716_+

Subsystem: pyruvate decarboxylation to acetyl CoA